iML1515 (ecModels, model): Citric Acid Cycle
Organism: Escherichia coli str. K-12 substr. MG1655
14 reactions and 22 genes.

reaction | equation | compartment | EC | gene rule | PMID
FRD3: Fumarate reductase | Fumarate + 2-Demethylmenaquinol 8 → 2-Demethylmenaquinone 8 + Succinate | cytosol | 1.3.99.1 | frdB and frdC and frdD and frdA | -
SUCOAS: Succinyl-CoA synthetase (ADP-forming) | ATP + Succinate + CoA ⇌ ADP + Phosphate + Succinyl-CoA | cytosol | 6.2.1.5 | sucD and sucC | -
FUM: Fumarase | Fumarate + H2O ⇌ L-Malate | cytosol | 4.2.1.2 | fumB or fumA or fumC | -
MDH: Malate dehydrogenase | NAD+ + L-Malate ⇌ H+ + Oxaloacetate + NADH | cytosol | 1.1.1.299, 1.1.1.37 | mdh | -
CS: Citrate synthase | Acetyl-CoA + H2O + Oxaloacetate → H+ + Citrate + CoA | cytosol | 2.3.3.1, 2.3.3.16, 2.3.3.3 | gltA | -
CITL: Citrate lyase | Citrate → Acetate + Oxaloacetate | cytosol | 4.1.3.6 | citX and citF and citD and citE | -
ACONTa: Aconitase (half-reaction A, Citrate hydro-lyase) | Citrate ⇌ H2O + Cis-Aconitate | cytosol | 4.2.1.3 | acnB or acnA | -
ACONTb: Aconitase (half-reaction B, Isocitrate hydro-lyase) | H2O + Cis-Aconitate ⇌ Isocitrate | cytosol | 4.2.1.3 | acnB or acnA | -
ICDHyr: Isocitrate dehydrogenase (NADP) | NADP+ + Isocitrate ⇌ 2-Oxoglutarate + NADPH + CO2 | cytosol | 1.1.1.42 | icd | -
AKGDH: 2-Oxogluterate dehydrogenase | 2-Oxoglutarate + NAD+ + CoA → NADH + CO2 + Succinyl-CoA | cytosol | 1.2.1.52, 1.2.4.2, 1.8.1.4, 2.3.1.61 | lpd and sucB and sucA | -
MDH3: Malate dehydrogenase (menaquinone 8 as acceptor) | L-Malate + Menaquinone 8 → Menaquinol 8 + Oxaloacetate | cytosol | - | mqo | -
FRD2: Fumarate reductase | Fumarate + Menaquinol 8 → Succinate + Menaquinone 8 | cytosol | - | frdB and frdC and frdD and frdA | -
MDH2: Malate dehydrogenase (ubiquinone 8 as acceptor) | L-Malate + Ubiquinone-8 → Ubiquinol-8 + Oxaloacetate | cytosol | - | mqo | -
MOX: Malate oxidase | L-Malate + O2 → Hydrogen peroxide + Oxaloacetate | cytosol | 1.1.5.4 | - | -

Genes: gltA, icd, frdB, frdC, frdD, frdA, mdh, fumB, fumA, fumC, citX, citF, citD, citE, lpd, sucB, sucA, mqo, sucD, sucC, acnB, acnA